Pathway: Sulfur cycle - Terrisporobacter vanillatitrophus
KEGG pathway tvt01320
Organism: Terrisporobacter vanillatitrophus (Prokaryotes > Bacteria > Clostridia > Terrisporobacter)
Projected from a reference pathway through KEGG orthologs, so not all of it need apply to this organism.
Only part of this genome's gene assignments is listed here.
Class: Pathway map

Sulfur is one of the six most common chemical elements CHNOPS that constitute living organisms. This map shows a biogeochemical cycle of sulfur compounds and how different microorganisms are responsible for chemical transformations under different environments including atmospheric, hydrospheric and lithospheric environments. Details of chemical reactions and responsible enzymes are shown in map00920 for Sulfur metabolism. Here chemical transformations are represented by KEGG modules, including sulfur reduction from elemental sulfur to hydrogen sulfide by sulfur-reducing bacteria and archaea, sulfide oxidation from hydrogen sulfide to elemental sulfur by sulfur-oxidizing phototrophs, sulfur oxidataion from thiosulfate to sulfate by sulfur-oxidizing chemotrophs, dissimilatory sulfate reduction by sulfate-reducing bacteria and archaea, and assimilatory sulfate reduction by both prokaryotes and eukaryotes excluding animals.

Reactions:
- Hydrogen sulfide => L-Cysteine. O-Acetyl-L-serine + Hydrogen sulfide <=> L-Cysteine + Acetate (R00897, EC 2.5.1.47). Catalysed by cysteine synthase: cysK (TVTCOM_23870).
- Links Hydrogen sulfide and Sulfur. Hydrogen sulfide + NAD+ <=> Sulfur + NADH + H+ (R10419, EC 1.8.1.18). Catalysed by CoA-dependent NAD(P)H sulfur oxidoreductase: npr (TVTCOM_34910).
- Links Hydrogen sulfide and Sulfur. Hydrogen sulfide + NADP+ <=> Sulfur + NADPH + H+ (R10438, EC 1.8.1.18). Catalysed by CoA-dependent NAD(P)H sulfur oxidoreductase: npr.

Modules complete in this genome:
- Cysteine biosynthesis, serine => cysteine (M00021)
- Sulfur reduction, sulfur => sulfide (M00986)
